# Cardiolipin Biosynthesis CL(8:0/11:0/16:0/a-17:0) (SMP0304618)

Organism: Mus musculus
Category: Metabolite Pathway / Metabolic

## Summary
Cardiolipin (CL) is an important component of the inner mitochondrial membrane where it constitutes about 20% of the total lipid composition. It is essential for the optimal function of numerous enzymes that are involved in mitochondrial energy metabolism (Wikipedia). Cardiolipin biosynthesis occurs mainly in the mitochondria, but there also exists an alternative synthesis route for CDP-diacylglycerol that takes place in the endoplasmic reticulum. This second route may supplement this pathway. All membrane-localized enzymes are coloured dark green in the image. First, dihydroxyacetone phosphate (or glycerone phosphate) from glycolysis is used by the cytosolic enzyme glycerol-3-phosphate dehydrogenase [NAD(+)] to synthesize sn-glycerol 3-phosphate. Second, the mitochondrial outer membrane enzyme glycerol-3-phosphate acyltransferase esterifies an acyl-group to the sn-1 position of sn-glycerol 3-phosphate to form 1-acyl-sn-glycerol 3-phosphate (lysophosphatidic acid or LPA). Third, the enzyme 1-acyl-sn-glycerol-3-phosphate acyltransferase converts LPA into phosphatidic acid (PA or 1,2-diacyl-sn-glycerol 3-phosphate) by esterifying an acyl-group to the sn-2 position of the glycerol backbone. PA is then transferred to the inner mitochondrial membrane to continue cardiolipin synthesis. Fourth, magnesium-dependent phosphatidate cytidylyltransferase catalyzes the conversion of PA into CDP-diacylglycerol. Fifth, CDP-diacylglycerol--glycerol-3-phosphate 3-phosphatidyltransferase synthesizes phosphatidylglycerophosphate (PGP). Sixth, phosphatidylglycerophosphatase and protein-tyrosine phosphatase dephosphorylates PGP to form phosphatidylglycerol (PG). Last, cardiolipin synthase catalyzes the synthesis of cardiolipin by transferring a phosphatidyl group from a second CDP-diacylglycerol to PG. It requires a divalent metal cation cofactor.

## References
PMID 3027100, PMID 3755721, PMID 3015943, PMID 1721057, PMID 16682971, PMID 16141072